Nicotinate and nicotinamide metabolism in Fibrobacter succinogenes subsp. succinogenes S85
Subsystem of KBase model GCF_000146505.1, a genome-scale metabolic model of Fibrobacter succinogenes subsp. succinogenes S85. It holds 10 reactions and 8 genes.
The model file names no subsystems; reactions are grouped by the subsystem or pathway that their identifiers have in BiGG, VMH, KEGG or MetaCyc, so a group may be only a fragment of its pathway.

1. Nicotinamide ribonucleotide phosphohydrolase (rxn01670_c0), EC 3.1.3.5
   H2O + Nicotinamide ribonucleotide → Phosphate + N-Ribosylnicotinamide  (cytosol)
   Genes: FSU_RS00535

2. ATP:NAD+ 2'-phosphotransferase (rxn00077_c0), EC 2.7.1.23
   ATP + NAD ⇌ NADP + ADP + H+  (cytosol)
   Genes: FSU_RS14860

3. L-aspartate:oxygen oxidoreductase (rxn00338_c0), EC 1.4.3.16
   O2 + L-Aspartate → H2O2 + H+ + Iminoaspartate  (cytosol)
   Genes: FSU_RS00060

4. glycerone phosphate:iminosuccinate alkyltransferase (cyclizing) (rxn02988_c0), EC 2.5.1.72
   Glycerone-phosphate + Iminoaspartate → 2 H2O + Phosphate + Quinolinate  (cytosol)
   Genes: FSU_RS12885

5. Nicotinate-nucleotide:pyrophosphate phosphoribosyltransferase (carboxylating) (rxn02402_c0), EC 2.4.2.19
   H+ + PRPP + Quinolinate → CO2 + PPi + Nicotinate ribonucleotide  (cytosol)
   Genes: FSU_RS13300

6. Nicotinate D-ribonucleotide phosphohydrolase (rxn02400_c0), EC 3.1.3.5
   H2O + Nicotinate ribonucleotide → Phosphate + Nicotinate D-ribonucleoside  (cytosol)
   Genes: FSU_RS00535

7. ATP:nicotinamide-nucleotide adenylyltransferase (rxn02155_c0), EC 2.7.7.1, 2.7.7.18
   ATP + Nicotinate ribonucleotide ⇌ PPi + Deamido-NAD  (cytosol)
   Genes: FSU_RS02095

8. Deamido-NAD+:L-glutamine amido-ligase (AMP-forming) (rxn00190_c0), EC 6.3.5.1
   H2O + ATP + L-Glutamine + Deamido-NAD → NAD + PPi + AMP + L-Glutamate + 2 H+  (cytosol)
   Genes: FSU_RS11015 and FSU_RS00020

9. deamido-NAD+:ammonia ligase (AMP-forming) (rxn00138_c0), EC 6.3.1.5, 6.3.5.1
   ATP + NH3 + Deamido-NAD → NAD + PPi + AMP + 2 H+  (cytosol)
   Genes: FSU_RS00020 and FSU_RS11015

10. Nicotinate D-ribonucleotide:diphosphate phosphoribosyltransferase (rxn01265_c0), EC 2.4.2.11
   PRPP + Niacin → PPi + Nicotinate ribonucleotide  (cytosol)

Genes: FSU_RS12885, FSU_RS00535, FSU_RS11015, FSU_RS00020, FSU_RS13300, FSU_RS02095, FSU_RS14860, FSU_RS00060